Exchange and demand reactions in Treponema denticola ATCC 35405
Subsystem of KBase model GCF_000008185.1, a genome-scale metabolic model of Treponema denticola ATCC 35405. It holds 79 reactions.

Boundary reactions, extracellular space, leaves the system: Arsenate; Gly-Gln; CO2; Succinate; Vitamin B12r; Fumarate; Gly-Tyr; Gly-Phe; ARSENOBETAINE; Glycine; Galactose; ala-L-asp-L; BET; Melibiose; Gly-Cys; ala-L-glu-L; Gly-Leu; Nitrate; Thiamin; Salicin; L-Isoleucine; Sorbitol; Dulcose; D-Mannose; Hg2+; gly-glu-L; D-Mannitol; Sucrose; met-L-ala-L; Maltose; gly-asn-L; Nitrite; HYXN; Ala-His; Uracil; Ursin; Gly-Met; Taurine; L-Leucine; Cys-Gly; ala-L-Thr-L; BIOT; L-Valine; Ala-Gln; Cd2+; Arsenite; Cbl; L-alanylglycine; Ala-Leu; chromate; gly-pro-L; L-Glutamate; GLUM; gly-asp-L; TRHL; Pb; N-Acetyl-D-glucosamine; Vitamin B12; D-Fructose.
Boundary reactions, extracellular space, both ways: Fe2+; Co2+; Zn2+; Mg; Mn2+; fe3; D-Glucose; NH3; Na+; Phosphate; Ca2+; Cl-; K+; O2; H+; H2O; Cu2+; Sulfate.
Boundary reactions, cytosol, leaves the system: glycogen(n-1); Biomass.